A KEGG organism pathway
Organism: Pseudomonas sp. UW4 (Prokaryotes > Bacteria > other Gammaproteobacteria > Pseudomonas)
Derived from the reference map by orthology, which does not show that the pathway is active here.

[Reactions]
* 4-Aminobutanoate <=> Succinate semialdehyde. 4-Aminobutanoate + 2-Oxoglutarate <=> Succinate semialdehyde + L-Glutamate (R01648, EC 2.6.1.19). Catalysed by 5-aminovalerate/4-aminobutyrate aminotransferase: gabT1 (PputUW4_00147).
* Succinate semialdehyde => Succinate. Succinate semialdehyde + NAD+ + H2O <=> Succinate + NADH + H+ (R00713, EC 1.2.1.16, 1.2.1.24). Catalysed by succinate-semialdehyde dehydrogenase / glutarate-semialdehyde dehydrogenase: gabD2 (PputUW4_03199), gabD1 (PputUW4_00146); succinate-semialdehyde dehydrogenase: PputUW4_03323.
* Succinate semialdehyde => Succinate. Succinate semialdehyde + NADP+ + H2O <=> Succinate + NADPH + H+ (R00714, EC 1.2.1.16, 1.2.1.79). Catalysed by succinate-semialdehyde dehydrogenase / glutarate-semialdehyde dehydrogenase: gabD2, gabD1; succinate-semialdehyde dehydrogenase: PputUW4_03323.
* L-Glutamate <=> Ammonia + 2-Oxoglutarate. L-Glutamate + NAD+ + H2O <=> 2-Oxoglutarate + Ammonia + NADH + H+ (R00243, EC 1.4.1.2). Catalysed by glutamate dehydrogenase: PputUW4_02841.
* L-Glutamate <=> Ammonia + 2-Oxoglutarate. L-Glutamate + NADP+ + H2O <=> 2-Oxoglutarate + Ammonia + NADPH + H+ (R00248, EC 1.4.1.13). Catalysed by glutamate synthase (NADPH) large chain: gltB (PputUW4_00352); glutamate synthase (NADPH) small chain: gltD1 (PputUW4_00353).
* L-Glutamine + 2-Oxoglutarate => L-Glutamate. 2 L-Glutamate + NADP+ <=> L-Glutamine + 2-Oxoglutarate + NADPH + H+ (R00114, EC 1.4.1.13). Catalysed by glutamate synthase (NADPH) large chain: gltB; glutamate synthase (NADPH) small chain: gltD1.
* L-Glutamate => L-Glutamine. ATP + L-Glutamate + Ammonia <=> ADP + Orthophosphate + L-Glutamine (R00253, EC 6.3.1.2). Catalysed by glutamine synthetase: glnA5 (PputUW4_05201), glnA6 (PputUW4_05203), puuA (PputUW4_03105), glnA3 (PputUW4_03244), glnA4 (PputUW4_04145), glnA1 (PputUW4_00285), glnA2 (PputUW4_01890), PputUW4_02765, PputUW4_01296.
* L-Glutamine => Ammonia + L-Glutamate. L-Glutamine + H2O <=> L-Glutamate + Ammonia (R00256, EC 3.5.1.38, 6.3.5.5). Catalysed by carbamoyl-phosphate synthase large subunit: carB (PputUW4_00694); carbamoyl-phosphate synthase small subunit: carA (PputUW4_00693); glutamin-(asparagin-)ase: ansB (PputUW4_03404).
* L-Glutamine => Carbamoyl phosphate. 2 ATP + L-Glutamine + HCO3- + H2O <=> 2 ADP + Orthophosphate + L-Glutamate + Carbamoyl phosphate (R00575, EC 6.3.5.5). Catalysed by carbamoyl-phosphate synthase large subunit: carB; carbamoyl-phosphate synthase small subunit: carA.
* 2-Oxoglutaramate => 2-Oxoglutarate. 2-Oxoglutaramate + H2O <=> 2-Oxoglutarate + Ammonia (R00269, EC 3.5.1.3). Catalysed by omega-amidase: yafV (PputUW4_00945).
* L-Glutamine => D-Glucosamine 6-phosphate. L-Glutamine + D-Fructose 6-phosphate <=> L-Glutamate + D-Glucosamine 6-phosphate (R00768, EC 2.6.1.16). Catalysed by glutamine---fructose-6-phosphate transaminase (isomerizing): glmS (PputUW4_05423), PputUW4_00968.
* L-Glutamine => 5-Phosphoribosylamine. 5-Phosphoribosylamine + Diphosphate + L-Glutamate <=> L-Glutamine + 5-Phospho-alpha-D-ribose 1-diphosphate + H2O (R01072, EC 2.4.2.14). Catalysed by amidophosphoribosyltransferase: purF (PputUW4_03437).
* (S)-1-Pyrroline-5-carboxylate <=> L-Glutamate. (S)-1-Pyrroline-5-carboxylate + NAD+ + 2 H2O <=> L-Glutamate + NADH + H+ (R00707, EC 1.2.1.88). Catalysed by RHH-type transcriptional regulator, proline utilization regulon repressor / proline dehydrogenase / delta 1-pyrroline-5-carboxylate dehydrogenase: putA (PputUW4_00387).
* (S)-1-Pyrroline-5-carboxylate <=> L-Glutamate. (S)-1-Pyrroline-5-carboxylate + NADP+ + 2 H2O <=> L-Glutamate + NADPH + H+ (R00708, EC 1.2.1.88). Catalysed by RHH-type transcriptional regulator, proline utilization regulon repressor / proline dehydrogenase / delta 1-pyrroline-5-carboxylate dehydrogenase: putA.
* L-Alanine <=> Pyruvate. L-Alanine + 2-Oxoglutarate <=> Pyruvate + L-Glutamate (R00258, EC 2.6.1.2). Catalysed by alanine-synthesizing transaminase: PputUW4_01441.
* 2-Oxosuccinamate => Oxaloacetate. 2-Oxosuccinamate + H2O <=> Oxaloacetate + Ammonia (R00348, EC 3.5.1.3). Catalysed by omega-amidase: yafV.
* L-Aspartate <=> Oxaloacetate. L-Aspartate + 2-Oxoglutarate <=> Oxaloacetate + L-Glutamate (R00355, EC 2.6.1.1). Catalysed by aspartate aminotransferase: PputUW4_03334; aspartate aminotransferase: PputUW4_03915.
* L-Aspartate => Oxaloacetate. L-Aspartate + H2O + Oxygen <=> Oxaloacetate + Ammonia + Hydrogen peroxide (R00357, EC 1.4.3.16). Catalysed by L-aspartate oxidase: nadB (PputUW4_01277).
* L-Asparagine => L-Aspartate. L-Asparagine + H2O <=> L-Aspartate + Ammonia (R00485, EC 3.5.1.1, 3.5.1.38). Catalysed by L-asparaginase: PputUW4_04533, ansA (PputUW4_05375); glutamin-(asparagin-)ase: ansB.
* L-Aspartate => Fumarate. L-Aspartate <=> Fumarate + Ammonia (R00490, EC 4.3.1.1). Catalysed by aspartate ammonia-lyase: aspA (PputUW4_05373).
* L-Aspartate <=> L-Asparagine. ATP + L-Aspartate + L-Glutamine + H2O <=> AMP + Diphosphate + L-Asparagine + L-Glutamate (R00578, EC 6.3.5.4). Catalysed by asparagine synthase (glutamine-hydrolysing): asnB (PputUW4_01338).
* L-Aspartate => N6-(1,2-Dicarboxyethyl)-AMP. GTP + IMP + L-Aspartate <=> GDP + Orthophosphate + N6-(1,2-Dicarboxyethyl)-AMP (R01135, EC 6.3.4.4). Catalysed by adenylosuccinate synthase: purA (PputUW4_00457).
* N6-(1,2-Dicarboxyethyl)-AMP => Fumarate. N6-(1,2-Dicarboxyethyl)-AMP <=> Fumarate + AMP (R01083, EC 4.3.2.2). Catalysed by adenylosuccinate lyase: purB (PputUW4_01817).
* L-Aspartate => N-Carbamoyl-L-aspartate. Carbamoyl phosphate + L-Aspartate <=> Orthophosphate + N-Carbamoyl-L-aspartate (R01397, EC 2.1.3.2). Catalysed by aspartate carbamoyltransferase catalytic subunit: pyrB (PputUW4_05111).
* L-Aspartate => N-(L-Arginino)succinate. ATP + L-Citrulline + L-Aspartate <=> AMP + Diphosphate + N-(L-Arginino)succinate (R01954, EC 6.3.4.5). Catalysed by argininosuccinate synthase: argG (PputUW4_04402).
* N-(L-Arginino)succinate => Fumarate. N-(L-Arginino)succinate <=> Fumarate + L-Arginine (R01086, EC 4.3.2.1). Catalysed by argininosuccinate lyase: argH (PputUW4_05277).

This pathway is Alanine, aspartate and glutamate metabolism - Pseudomonas sp. UW4.
KEGG pathway ppuu00250
Class: Metabolism > Amino acid metabolism
